Pantothenate and CoA biosynthesis in Bacteroides thetaiotaomicron VPI-5482
Subsystem of KBase model GCF_000011065.1, a genome-scale metabolic model of Bacteroides thetaiotaomicron VPI-5482. It holds 11 reactions and 8 genes.
The model file names no subsystems; reactions are grouped by the subsystem or pathway that their identifiers have in BiGG, VMH, KEGG or MetaCyc, so a group may be only a fragment of its pathway.

1. ATP:pantothenate 4'-phosphotransferase, EC 2.7.1.33
   ATP + PAN ⇌ ADP + H+ + 4-phosphopantothenate  (cytosol)
   Genes: BT_4366
   KEGG R03018

2. (R)-4'-Phosphopantothenate:L-cysteine ligase, EC 6.3.2.5
   CTP + L-Cysteine + 4-phosphopantothenate → PPi + CMP + 2 H+ + (R)-4'-Phosphopantothenoyl-L-cysteine  (cytosol)
   Genes: BT_1362
   KEGG R04231

3. N-[(R)-4'-Phosphopantothenoyl]-L-cysteine carboxy-lyase, EC 4.1.1.36
   H+ + (R)-4'-Phosphopantothenoyl-L-cysteine → CO2 + Phosphopantetheine  (cytosol)
   Genes: BT_1362
   KEGG R03269

4. ATP:pantetheine-4'-phosphate adenylyltransferase, EC 2.7.7.3
   ATP + Phosphopantetheine ⇌ PPi + Dephospho-CoA  (cytosol)
   Genes: BT_3034
   KEGG R03035

5. ATP:dephospho-CoA 3'-phosphotransferase, EC 2.7.1.24
   ATP + Dephospho-CoA → ADP + CoA + H+  (cytosol)
   Genes: BT_4594
   KEGG R00130

6. (R)-4'-Phosphopantothenate:L-cysteine ligase, EC 6.3.2.5, 6.3.2.51
   ATP + L-Cysteine + 4-phosphopantothenate → PPi + AMP + 2 H+ + (R)-4'-Phosphopantothenoyl-L-cysteine  (cytosol)
   Genes: BT_1362
   KEGG R04230

7. (R)-Pantoate:NADP+ 2-oxidoreductase, EC 1.1.1.169
   NADP + Pantoate ⇌ NADPH + H+ + 2-Dehydropantoate  (cytosol)
   Genes: BT_2074 or BT_3117
   KEGG R02472

8. 5,10-Methylenetetrahydrofolate:3-methyl-2-oxobutanoate hydroxymethyltransferase, EC 2.1.2.11
   H2O + 3-Methyl-2-oxobutanoate + 5-10-Methylenetetrahydrofolate ⇌ Tetrahydrofolate + 2-Dehydropantoate  (cytosol)
   Genes: BT_0698
   KEGG R01226

9. 2,3-Dihydroxy-3-methylbutanoate:NADP+ oxidoreductase (isomerizing), EC 1.1.1.86
   NADPH + H+ + ALCTT ⇌ NADP + 2,3-Dihydroxy-isovalerate  (cytosol)
   Genes: BT_2074
   KEGG R03051

10. 2,3-Dihydroxy-3-methylbutanoate hydro-lyase, EC 4.2.1.9
   2,3-Dihydroxy-isovalerate → H2O + 3-Methyl-2-oxobutanoate  (cytosol)
   Genes: BT_2078
   KEGG R01209

11. CoA:apo-[acyl-carrier-protein] pantetheinephosphotransferase, EC 2.7.8.-, 2.7.8.7
   CoA + apo-ACP → Adenosine 3-5-bisphosphate + ACP  (cytosol)
   KEGG R01625